Purine metabolism in Anaeromyxobacter dehalogenans (strain 2CP-C)
Subsystem of Path2Models BMID000000141578, a genome-scale metabolic model of Anaeromyxobacter dehalogenans (strain 2CP-C). It holds 81 reactions and 108 genes.
The model assigns no subsystems; reactions are grouped by the KEGG pathway of their KEGG reaction, so a group may be only a fragment of its pathway. Arrows are two-way because the pipeline did not curate directions.

1. ATP:pyruvate 2-O-phosphotransferase (MNXR4545_i), EC 2.7.1.40
   pyruvate + ATP <=> H(+) + ADP + phosphoenolpyruvate  (intracellular)
   Genes: Adeh_4234 or Adeh_1629 or MetaCyc_GI2Z_4292_MONOMER

2. GTP:pyruvate 2-O-phosphotransferase (MNXR59149_i), EC 2.7.1.40
   H(+) + pyruvate + GTP <=> H(+) + GDP(2-) + phosphoenolpyruvate  (intracellular)
   Genes: Adeh_4234 or Adeh_1629

3. 2'-Deoxyguanosine 5'-diphosphate:oxidized-thioredoxin 2'-oxidoreductase (MNXR55888_i), EC 1.17.4.1
   thioredoxin + GDP(2-) <=> thioredoxin disulfide + H2O + dGDP  (intracellular)
   Genes: Adeh_1613 or Adeh_2484 or MetaCyc_GI2Z_2515_MONOMER

4. ATP:dGMP phosphotransferase (MNXR55214_i), EC 2.7.4.12, 2.7.4.8
   dGDP + ADP <=> ATP + dGMP(2-)  (intracellular)
   Genes: Adeh_2606

5. 2'-Deoxyguanosine 5'-monophosphate phosphohydrolase (MNXR3881_i), EC 3.1.3.2, 3.1.3.31, 3.1.3.5, 3.1.3.6, 3.6.1.11
   H2O + dGMP(2-) <=> 2'-deoxyguanosine + phosphate  (intracellular)
   Genes: Adeh_0753

6. Deoxyguanosine:orthophosphate ribosyltransferase (MNXR4525_i), EC 2.4.2.1, 2.4.2.4
   guanine + 2-deoxy-alpha-D-ribose 1-phosphate(2-) <=> 2'-deoxyguanosine + phosphate  (intracellular)
   Genes: Adeh_0618 or Adeh_2522

7. dGTP triphosphohydrolase (MNXR3905_i), EC 3.1.5.1
   H2O + dGTP(3-) <=> H(+) + triphosphate(4-) + 2'-deoxyguanosine  (intracellular)
   Genes: Adeh_2590 or Adeh_3864 or MetaCyc_GI2Z_3922_MONOMER

8. ATP:deoxyguanosine 5'-phosphotransferase (MNXR1527_i), EC 2.7.1.113, 2.7.1.74
   H(+) + dGMP(2-) + ADP <=> ATP + 2'-deoxyguanosine  (intracellular)
   Genes: Adeh_0753

9. 2'-Deoxyguanosine 5'-triphosphate diphosphohydrolase (MNXR3894_i), EC 3.5.4.25, 3.6.1.-, 3.6.1.19, 3.6.1.23, 3.6.1.55, 3.6.1.56
   H2O + dGTP(3-) <=> H(+) + diphosphate(3-) + dGMP(2-)  (intracellular)
   Genes: Adeh_3360

10. 5-phosphoribosylamine:diphosphate phospho-alpha-D-ribosyltransferase (glutamate-amidating) (MNXR55597_i), EC 2.4.2.14
   H2O + L-glutamine zwitterion + 5-phosphoribosyl diphosphate <=> diphosphate(3-) + 5-phosphonato-D-ribosylaminium(1-) + L-glutamate  (intracellular)
   Genes: Adeh_4206 or MetaCyc_GI2Z_4264_MONOMER

11. Xanthosine-5'-phosphate:L-glutamine amido-ligase (AMP-forming) (MNXR32727_i), EC 6.3.4.1, 6.3.5.2
   H2O + 5'-xanthylate(2-) + ATP + L-glutamine zwitterion <=> 2 H(+) + diphosphate(3-) + GMP(3-) + AMP + L-glutamate  (intracellular)
   Genes: Adeh_2348 or MetaCyc_GI2Z_2378_MONOMER

12. 5'-Phosphoribosylformylglycinamide:L-glutamine amido-ligase (ADP-forming) (MNXR55855_i), EC 6.3.5.3
   H2O + ATP + L-glutamine zwitterion + N(2)-formyl-N(1)-(5-phospho-D-ribosyl)glycinamide(2-) <=> H(+) + 2-(Formamido)-N1-(5-prime-phosphoribosyl)acetamidine + ADP + L-glutamate + phosphate  (intracellular)
   Genes: Adeh_3840 or Adeh_3841 or Adeh_4214 or MetaCyc_GI2Z_3895_MONOMER or MetaCyc_GI2Z_3896_MONOMER or MetaCyc_GI2Z_4272_MONOMER

13. 2-(Formamido)-N1-(5-phosphoribosyl)acetamidine cyclo-ligase (ADP-forming) (MNXR55853_i), EC 6.3.3.1
   H(+) + ATP + 2-(Formamido)-N1-(5-prime-phosphoribosyl)acetamidine <=> H(+) + 5-amino-1-(5-phosphonato-D-ribosyl)imidazol-3-ium + ADP + phosphate  (intracellular)
   Genes: Adeh_1255 or MetaCyc_GI2Z_1271_MONOMER

14. 1-(5-phospho-D-ribosyl)-5-amino-4-imidazolecarboxylate carboxy-lyase (MNXR592_i), EC 4.1.1.21
   2 H(+) + 5-amino-1-(5-phosphonato-D-ribosyl)imidazole-4-carboxylate <=> CO(2) + 5-amino-1-(5-phosphonato-D-ribosyl)imidazol-3-ium  (intracellular)
   Genes: MetaCyc_GI2Z_2497_MONOMER

15. 5-amino-1-(5-phospho-D-ribosyl)imidazole:carbon-dioxide ligase (ADP-forming) (MNXR590_i), EC 6.3.4.18
   2 H(+) + 5-carboxylatoamino-1-(5-O-phosphonato-D-ribosyl)imidazole(3-) + ADP + phosphate <=> ATP + 5-amino-1-(5-phosphonato-D-ribosyl)imidazol-3-ium + bicarbonate  (intracellular)
   Genes: MetaCyc_GI2Z_2080_MONOMER

16. ATP:carbamate phosphotransferase (MNXR1064_i), EC 2.7.2.2
   2 H(+) + carbamoyl phosphate(2-) + ADP <=> CO(2) + NH4(+) + ATP  (intracellular)

17. Deoxyadenosine aminohydrolase (MNXR1403_i), EC 3.5.4.17, 3.5.4.4
   H(+) + H2O + 2'-deoxyadenosine <=> NH4(+) + 2'-deoxyinosine  (intracellular)
   Genes: Adeh_0098 or Adeh_1249 or MetaCyc_GI2Z_100_MONOMER or MetaCyc_GI2Z_1265_MONOMER

18. Deoxyinosine:orthophosphate ribosyltransferase (MNXR4527_i), EC 2.4.2.1, 2.4.2.4
   hypoxanthine + 2-deoxy-alpha-D-ribose 1-phosphate(2-) <=> phosphate + 2'-deoxyinosine  (intracellular)
   Genes: Adeh_0618 or Adeh_2522

19. Adenosine aminohydrolase (MNXR466_i), EC 3.5.4.4
   H(+) + H2O + adenosine <=> NH4(+) + inosine  (intracellular)
   Genes: Adeh_0098 or Adeh_1249 or MetaCyc_GI2Z_100_MONOMER or MetaCyc_GI2Z_1265_MONOMER

20. Inosine 5'-monophosphate phosphohydrolase (MNXR3873_i), EC 3.1.3.1, 3.1.3.31, 3.1.3.5
   inosine + phosphate <=> IMP(2-) + H2O  (intracellular)
   Genes: Adeh_0753

21. IMP:L-aspartate ligase (GDP-forming) (MNXR54990_i), EC 6.3.4.4
   H(+) + IMP(2-) + L-aspartate(1-) + GTP <=> 2 H(+) + GDP(2-) + N(6)-(1,2-dicarboxylatoethyl)-AMP(4-) + phosphate  (intracellular)
   Genes: Adeh_1265 or MetaCyc_GI2Z_1281_MONOMER

22. N6-(1,2-dicarboxyethyl)AMP AMP-lyase (fumarate-forming) (MNXR514_i), EC 4.3.2.2
   AMP + fumarate(2-) <=> N(6)-(1,2-dicarboxylatoethyl)-AMP(4-)  (intracellular)
   Genes: Adeh_1109 or MetaCyc_GI2Z_1118_MONOMER

23. ATP:GMP phosphotransferase (MNXR55568_i), EC 2.7.4.8
   H(+) + GMP(3-) + ATP <=> GDP(2-) + ADP  (intracellular)
   Genes: Adeh_2606 or MetaCyc_GI2Z_2644_MONOMER

24. polyribonucleotide:phosphate guanylyltransferase (MNXR59154_i), EC 2.7.7.8
   A 3'-phosphopolynucleotide + phosphate <=> GDP(2-) + A 3'-phosphopolynucleotide  (intracellular)
   Genes: Adeh_1107

25. polyribonucleotide:phosphate adenylyltransferase (MNXR59152_i), EC 2.7.7.8
   A 3'-phosphopolynucleotide + phosphate <=> A 3'-phosphopolynucleotide + ADP  (intracellular)
   Genes: Adeh_1107

26. ATP:polynucleotide adenylyltransferase (MNXR59150_i), EC 2.7.7.19, 2.7.7.48, 2.7.7.6
   ATP + A 3'-phosphopolynucleotide <=> diphosphate(3-) + A 3'-phosphopolynucleotide  (intracellular)
   Genes: Adeh_1592 or Adeh_1593 or Adeh_1919 or Adeh_3590

27. GTP:RNA guanylyltransferase (DNA-directed) (MNXR59156_i), EC 2.7.7.48, 2.7.7.6
   A 3'-phosphopolynucleotide + GTP <=> diphosphate(3-) + A 3'-phosphopolynucleotide  (intracellular)
   Genes: Adeh_1592 or Adeh_1593 or Adeh_1919 or Adeh_3590

28. Deoxyadenosine 5'-triphosphate:DNA deoxynucleotidyltransferase (DNA-directed) (MNXR14582_i), EC 2.7.7.7
   diphosphate(3-) + DNA <=> dATP + DNA  (intracellular)
   Genes: Adeh_0002 or Adeh_0768 or Adeh_1310 or Adeh_1312 or Adeh_1313 or Adeh_3445 or Adeh_3637 or Adeh_3694

29. ATP:dADP phosphotransferase (MNXR55765_i), EC 2.7.4.6
   ATP + dADP <=> dATP + ADP  (intracellular)
   Genes: Adeh_1629 or Adeh_4234 or MetaCyc_GI2Z_1653_MONOMER

30. dATP:pyruvate 2-O-phosphotransferase (MNXR59224_i), EC 2.7.1.40
   pyruvate + dATP <=> H(+) + dADP + phosphoenolpyruvate  (intracellular)
   Genes: Adeh_4234 or Adeh_1629

31. 2'-Deoxyadenosine 5'-diphosphate:oxidized-thioredoxin 2'-oxidoreductase (MNXR55886_i), EC 1.17.4.1
   thioredoxin + ADP <=> thioredoxin disulfide + H2O + dADP  (intracellular)
   Genes: Adeh_1613 or Adeh_2484 or MetaCyc_GI2Z_2515_MONOMER or MetaCyc_GI2Z_1637_MONOMER

32. ATP:dAMP phosphotransferase (MNXR55198_i), EC 2.7.4.11, 2.7.4.3
   dADP + ADP <=> ATP + dAMP  (intracellular)
   Genes: Adeh_1925

33. 2'-Deoxyadenosine 5'-monophosphate phosphohydrolase (MNXR3879_i), EC 3.1.3.5
   H2O + dAMP <=> 2'-deoxyadenosine + phosphate  (intracellular)
   Genes: Adeh_0753

34. Deoxyadenosine:orthophosphate ribosyltransferase (MNXR4523_i), EC 2.4.2.1, 2.4.2.4
   adenine + 2-deoxy-alpha-D-ribose 1-phosphate(2-) <=> 2'-deoxyadenosine + phosphate  (intracellular)
   Genes: Adeh_0618 or Adeh_2522

35. ATP:deoxyadenosine 5'-phosphotransferase (MNXR1405_i), EC 2.7.1.74, 2.7.1.76
   H(+) + dAMP + ADP <=> ATP + 2'-deoxyadenosine  (intracellular)
   Genes: Adeh_0753

36. dGTP:pyruvate 2-O-phosphotransferase (MNXR59293_i), EC 2.7.1.40
   pyruvate + dGTP(3-) <=> H(+) + dGDP + phosphoenolpyruvate  (intracellular)
   Genes: Adeh_4234 or Adeh_1629

37. ATP:dGDP phosphotransferase (MNXR55762_i), EC 2.7.4.6
   H(+) + ATP + dGDP <=> dGTP(3-) + ADP  (intracellular)
   Genes: Adeh_1629 or Adeh_4234 or MetaCyc_GI2Z_1653_MONOMER

38. Deoxyguanosine 5'-triphosphate:DNA deoxynucleotidyltransferase (DNA-directed) (MNXR14583_i), EC 2.7.7.7
   diphosphate(3-) + DNA <=> dGTP(3-) + DNA  (intracellular)
   Genes: Adeh_0002 or Adeh_0768 or Adeh_1310 or Adeh_1312 or Adeh_1313 or Adeh_3445 or Adeh_3637 or Adeh_3694

39. AMP:diphosphate phospho-D-ribosyltransferase (MNXR54984_i), EC 2.4.2.7, 2.4.2.8
   adenine + 5-phosphoribosyl diphosphate <=> diphosphate(3-) + AMP  (intracellular)
   Genes: Adeh_0751 or MetaCyc_GI2Z_758_MONOMER

40. Xanthosine-5'-phosphate:ammonia ligase (AMP-forming) (MNXR2788_i), EC 6.3.4.1, 6.3.5.2
   2 H(+) + diphosphate(3-) + GMP(3-) + AMP <=> NH4(+) + 5'-xanthylate(2-) + ATP  (intracellular)
   Genes: Adeh_2348 or MetaCyc_GI2Z_2378_MONOMER

41. IMP:NAD+ oxidoreductase (MNXR3100_i), EC 1.1.1.205
   H(+) + NADH(2-) + 5'-xanthylate(2-) <=> IMP(2-) + H2O + NAD(+)  (intracellular)
   Genes: Adeh_2349 or Adeh_3135 or MetaCyc_GI2Z_2379_MONOMER or MetaCyc_GI2Z_3176_MONOMER

42. IMP:diphosphate phospho-D-ribosyltransferase (MNXR55640_i), EC 2.4.2.8
   hypoxanthine + 5-phosphoribosyl diphosphate <=> diphosphate(3-) + IMP(2-)  (intracellular)
   Genes: Adeh_0127 or MetaCyc_GI2Z_129_MONOMER

43. Inosine 5'-triphosphate pyrophosphohydrolase (MNXR3904_i), EC 3.6.1.-, 3.6.1.19, 3.6.1.8
   H2O + ITP(3-) <=> H(+) + diphosphate(3-) + IMP(2-)  (intracellular)
   Genes: Adeh_3360

44. IMP 1,2-hydrolase (decyclizing) (MNXR3099_i), EC 2.1.2.3, 3.5.4.10
   IMP(2-) + H2O <=> 5-formamido-1-(5-phospho-D-ribosyl)imidazole-4-carboxamide(2-)  (intracellular)
   Genes: Adeh_2468 or MetaCyc_GI2Z_2499_MONOMER

45. 10-Formyltetrahydrofolate:5'-phosphoribosyl-5-amino-4-imidazolecarboxamide formyltransferase (MNXR588_i), EC 2.1.2.3
   10-formyltetrahydrofolate(2-) + 5-amino-1-(5-phospho-D-ribosyl)imidazole-4-carboxamide(2-) <=> 5-formamido-1-(5-phospho-D-ribosyl)imidazole-4-carboxamide(2-) + (6S)-5,6,7,8-tetrahydrofolate  (intracellular)
   Genes: Adeh_2468 or Adeh_1254 or Adeh_2051 or MetaCyc_GI2Z_2499_MONOMER

46. 5-formaminoimidazole-4-carboxamide-1-beta-D-ribofuranosyl 5'-monophosphate synthetase (MNXR589_i), EC 6.3.4.-
   ATP + 5-amino-1-(5-phospho-D-ribosyl)imidazole-4-carboxamide(2-) + formate <=> 5-formamido-1-(5-phospho-D-ribosyl)imidazole-4-carboxamide(2-) + ADP + phosphate  (intracellular)
   Genes: Adeh_2468

47. 10-Formyltetrahydrofolate:5'-phosphoribosylglycinamide formyltransferase (MNXR2551_i), EC 2.1.2.2
   H(+) + N(2)-formyl-N(1)-(5-phospho-D-ribosyl)glycinamide(2-) + (6S)-5,6,7,8-tetrahydrofolate <=> 10-formyltetrahydrofolate(2-) + N(1)-(5-phospho-D-ribosyl)glycinamide(1-)  (intracellular)
   Genes: Adeh_1254 or Adeh_2051 or Adeh_2468 or MetaCyc_GI2Z_1270_MONOMER

48. 5-Phospho-D-ribosylamine:glycine ligase (ADP-forming) (MNXR4421_i), EC 6.3.4.13
   H(+) + N(1)-(5-phospho-D-ribosyl)glycinamide(1-) + ADP + phosphate <=> glycine + ATP + 5-phosphonato-D-ribosylaminium(1-)  (intracellular)
   Genes: Adeh_2467 or MetaCyc_GI2Z_2498_MONOMER

49. 5'-Inosinate phosphoribohydrolase (MNXR56494_i), EC 3.2.2.12
   hypoxanthine + D-ribose 5-phosphate <=> IMP(2-) + H2O  (intracellular)
   Genes: Adeh_0127

50. XMP:pyrophosphate phosphoribosyltransferase (MNXR56050_i), EC 2.4.2.22, 2.4.2.8
   9H-xanthine + 5-phosphoribosyl diphosphate <=> diphosphate(3-) + 5'-xanthylate(2-)  (intracellular)
   Genes: Adeh_0127 or Adeh_1006 or MetaCyc_GI2Z_1014_MONOMER

51. GMP:diphosphate 5-phospho-alpha-D-ribosyltransferase (MNXR55611_i), EC 2.4.2.22, 2.4.2.7, 2.4.2.8
   guanine + 5-phosphoribosyl diphosphate <=> diphosphate(3-) + GMP(3-)  (intracellular)
   Genes: Adeh_0127 or Adeh_1006 or Adeh_0751 or MetaCyc_GI2Z_129_MONOMER

52. Guanosine 5'-monophosphate phosphohydrolase (MNXR3882_i), EC 3.1.3.1, 3.1.3.2, 3.1.3.25, 3.1.3.31, 3.1.3.5, 3.1.3.6, 3.6.1.11
   guanosine + phosphate <=> GMP(3-) + H2O  (intracellular)
   Genes: Adeh_0753

53. GTP diphosphohydrolase (diphosphate-forming) (MNXR3897_i), EC 3.5.4.25, 3.6.1.19, 3.6.1.55, 3.6.1.8, 3.6.1.9
   H2O + GTP <=> H(+) + diphosphate(3-) + GMP(3-)  (intracellular)
   Genes: Adeh_3360

54. XTP pyrophosphohydrolase (MNXR3896_i), EC 3.6.1.-, 3.6.1.19
   H(+) + diphosphate(3-) + 5'-xanthylate(2-) <=> XTP(3-) + H2O  (intracellular)
   Genes: Adeh_3360

55. 2'-Deoxyinosine-5'-triphosphate pyrophosphohydrolase (MNXR55792_i), EC 3.6.1.-, 3.6.1.19
   dITP + H2O <=> H(+) + diphosphate(3-) + dIMP  (intracellular)
   Genes: Adeh_3360

56. 1-(5'-Phosphoribosyl)-5-amino-4-imidazolecarboxamide:pyrophosphate phosphoribosyltransferase (MNXR54985_i), EC 2.4.2.7
   5-phosphoribosyl diphosphate + 5-amino-4-imidazolecarboxyamide <=> diphosphate(3-) + 5-amino-1-(5-phospho-D-ribosyl)imidazole-4-carboxamide(2-)  (intracellular)
   Genes: Adeh_0751

57. 1-(5'-Phosphoribosyl)-5-amino-4-(N-succinocarboxamide)-imidazole AMP-lyase (MNXR515_i), EC 4.3.2.2
   (2S)-2-[5-amino-1-(5-O-phosphonato-beta-D-ribosyl)imidazole-4-carboxamido]succinate <=> 5-amino-1-(5-phospho-D-ribosyl)imidazole-4-carboxamide(2-) + fumarate(2-)  (intracellular)
   Genes: Adeh_1109 or MetaCyc_GI2Z_1118_MONOMER

58. ATP:sulfate adenylyltransferase (MNXR4764_i), EC 2.7.7.4
   H(+) + ATP + sulfate <=> diphosphate(3-) + adenosine 5'-phosphosulfate  (intracellular)
   Genes: MetaCyc_GI2Z_1559_MONOMER

59. ATP:adenylylsulfate 3'-phosphotransferase (MNXR513_i), EC 2.7.1.25
   H(+) + 3'-phosphoadenosine-5'-phosphosulfate + ADP <=> adenosine 5'-phosphosulfate + ATP  (intracellular)
   Genes: Adeh_0771 or Adeh_1541 or MetaCyc_GI2Z_778_MONOMER or MetaCyc_GI2Z_1559_MONOMER

60. guanosine-3',5'-bis(diphosphate) 3'-diphosphohydrolase (MNXR55843_i), EC 3.1.7.2
   H(+) + guanosine 3',5'-bis(diphosphate) + H2O <=> diphosphate(3-) + GDP(2-)  (intracellular)
   Genes: MetaCyc_GI2Z_2581_MONOMER

61. ATP:GDP phosphotransferase (MNXR55757_i), EC 2.7.4.6, 2.7.4.8
   H(+) + GTP + ADP <=> ATP + GDP(2-)  (intracellular)
   Genes: Adeh_1629 or Adeh_4234 or MetaCyc_GI2Z_1653_MONOMER

62. GTP phosphohydrolase (MNXR55786_i), EC 3.6.1.15, 3.6.1.3, 3.6.1.5, 3.6.5.-, 3.6.5.1, 3.6.5.2, 3.6.5.3, 3.6.5.4, 3.6.5.5, 3.6.5.6, 3.6.5.n1
   H(+) + H2O + GTP <=> H(+) + GDP(2-) + phosphate  (intracellular)
   Genes: MetaCyc_GI2Z_3174_MONOMER or MetaCyc_GI2Z_4238_MONOMER or MetaCyc_GI2Z_1607_MONOMER or MetaCyc_GI2Z_1975_MONOMER

63. Xanthosine 5'-phosphate phosphohydrolase (MNXR3872_i), EC 3.1.3.5
   H2O + 5'-xanthylate(2-) <=> xanthosine + phosphate  (intracellular)
   Genes: Adeh_0753 or MetaCyc_GI2Z_1897_MONOMER

64. Xanthosine:orthophosphate ribosyltransferase (MNXR4528_i), EC 2.4.2.-, 2.4.2.1
   9H-xanthine + alpha-D-ribose 1-phosphate(2-) <=> xanthosine + phosphate  (intracellular)
   Genes: Adeh_0618 or Adeh_2522 or MetaCyc_GI2Z_2553_MONOMER

65. inosine:phosphate alpha-D-ribosyltransferase (MNXR4526_i), EC 2.4.2.1, 2.4.2.15, 2.4.2.44
   hypoxanthine + alpha-D-ribose 1-phosphate(2-) <=> inosine + phosphate  (intracellular)
   Genes: Adeh_0618 or Adeh_2522 or MetaCyc_GI2Z_624_MONOMER

66. ATP:D-ribose-5-phosphate diphosphotransferase (MNXR55861_i), EC 2.7.6.1
   H(+) + AMP + 5-phosphoribosyl diphosphate <=> ATP + D-ribose 5-phosphate  (intracellular)
   Genes: Adeh_0121 or MetaCyc_GI2Z_123_MONOMER

67. D-Ribose 1,5-phosphomutase (MNXR55844_i), EC 5.4.2.2, 5.4.2.7
   alpha-D-ribose 1-phosphate(2-) <=> D-ribose 5-phosphate  (intracellular)
   Genes: Adeh_0905 or Adeh_0160 or Adeh_2029 or MetaCyc_GI2Z_913_MONOMER

68. 1-(5-Phosphoribosyl)-5-amino-4-carboxyimidazole:L-aspartate ligase (ADP-forming) (MNXR4425_i), EC 6.3.2.6
   H(+) + (2S)-2-[5-amino-1-(5-O-phosphonato-beta-D-ribosyl)imidazole-4-carboxamido]succinate + ADP + phosphate <=> ATP + L-aspartate(1-) + 5-amino-1-(5-phosphonato-D-ribosyl)imidazole-4-carboxylate  (intracellular)
   Genes: Adeh_1112 or MetaCyc_GI2Z_1121_MONOMER

69. 5-carboxyamino-1-(5-phospho-D-ribosyl)imidazole carboxymutase (MNXR591_i), EC 5.4.99.18
   5-amino-1-(5-phosphonato-D-ribosyl)imidazole-4-carboxylate <=> 5-carboxylatoamino-1-(5-O-phosphonato-D-ribosyl)imidazole(3-)  (intracellular)
   Genes: Adeh_2466 or MetaCyc_GI2Z_2497_MONOMER

70. ATP:ADP phosphatransferase (MNXR883_i), EC 2.4.2.12, 2.7.4.6, 3.6.4.10
   ATP + ADP <=> ATP + ADP  (intracellular)
   Genes: Adeh_1629 or Adeh_4234

71. ATP:AMP phosphotransferase (MNXR479_i), EC 2.7.4.3
   AMP + ATP <=> 2 ADP  (intracellular)
   Genes: Adeh_1925 or MetaCyc_GI2Z_1953_MONOMER

72. ATP:IDP phosphotransferase (MNXR55766_i), EC 2.7.4.6
   H(+) + ATP + IDP <=> ITP(3-) + ADP  (intracellular)
   Genes: Adeh_1629

73. guanosine 3'-diphosphate 5'-triphosphate 5'-phosphohydrolase (MNXR55609_i), EC 3.6.1.11, 3.6.1.40
   2 H(+) + guanosine 3',5'-bis(diphosphate) + phosphate <=> H(+) + guanosine 3'-diphosphate 5'-triphosphate + H2O  (intracellular)
   Genes: Adeh_0658

74. ATP:GTP 3'-diphosphotransferase (MNXR55610_i), EC 2.7.6.5
   H(+) + AMP + guanosine 3'-diphosphate 5'-triphosphate <=> ATP + GTP  (intracellular)
   Genes: Adeh_2550 or MetaCyc_GI2Z_2581_MONOMER

75. ATP:dIDP phosphotransferase (MNXR55758_i), EC 2.7.4.6
   dIDP + ATP <=> dITP + ADP  (intracellular)
   Genes: Adeh_1629

76. ATP phosphohydrolase (MNXR892_i), EC 3.6.3.6
   H2O + ATP <=> H(+) + ADP + phosphate  (intracellular)
   Genes: Adeh_1197 or Adeh_1198 or Adeh_1200 or Adeh_1201 or Adeh_1202 or Adeh_1203 or Adeh_1204 or MetaCyc_GI2Z_834_MONOMER or MetaCyc_GI2Z_4274_MONOMER or MetaCyc_GI2Z_2748_MONOMER or MetaCyc_GI2Z_4326_MONOMER or MetaCyc_GI2Z_1512_MONOMER or MetaCyc_GI2Z_1799_MONOMER or MetaCyc_GI2Z_4299_MONOMER

77. ATP:adenosine 5'-phosphotransferase (MNXR486_i), EC 2.7.1.20, 2.7.1.74
   H(+) + AMP + ADP <=> adenosine + ATP  (intracellular)
   Genes: Adeh_0753

78. Adenosine 5'-monophosphate phosphohydrolase (MNXR3880_i), EC 3.1.3.1, 3.1.3.2, 3.1.3.31, 3.1.3.5, 3.1.3.6, 3.6.1.11, 3.6.1.5, 3.6.1.9
   adenosine + phosphate <=> AMP + H2O  (intracellular)
   Genes: Adeh_0753

79. Adenosine:phosphate alpha-D-ribosyltransferase (MNXR4522_i), EC 2.4.2.1, 2.4.2.28
   adenosine + phosphate <=> adenine + alpha-D-ribose 1-phosphate(2-)  (intracellular)
   Genes: Adeh_0618 or Adeh_2522

80. Adenosine ribohydrolase (MNXR56080_i), EC 3.2.2.1, 3.2.2.7, 3.2.2.8
   H2O + adenosine <=> adenine + beta-D-ribose  (intracellular)
   Genes: Adeh_0618 or Adeh_2522

81. guanosine:phosphate alpha-D-ribosyltransferase (MNXR4524_i), EC 2.4.2.1, 2.4.2.15
   guanine + alpha-D-ribose 1-phosphate(2-) <=> guanosine + phosphate  (intracellular)
   Genes: Adeh_0618 or Adeh_2522 or MetaCyc_GI2Z_2553_MONOMER